One subsystem of PlantCoreMetabolism v2.0.0 (cropsinsilico/tissue-specific-FBA-models), a genome-scale metabolic model of an organism or community that the file does not name: 3 reactions.

reaction | equation | compartment | EC | gene rule | PMID
ACETYLGLUTKIN-RXN:Acetylglutamate kinase | 0.1 aATP + 0.9 ATP + 0.1 H+ + ACETYL-GLU → 0.2 aADP + 0.8 ADP + N-ACETYL-GLUTAMYL-P | plastid | 2.7.2.8 | - | -
N-ACETYLGLUTPREDUCT-RXN:N-acetyl-γ-glutamyl-phosphate reductase | NADPH + N-ACETYL-GLUTAMYL-P + H+ → CPD-469 + NADP + Pi | plastid | 1.2.1.38 | - | -
ACETYLORNTRANSAM-RXN:Acetylornithine aminotransferase | L-Glutamate + CPD-469 → N-ALPHA-ACETYLORNITHINE + 2-KETOGLUTARATE | plastid | 2.6.1.11 | - | -

Subsystem: argininebiosynthesisIII, ornithinebiosynthesis, argininebiosynthesisII(acetylcycle)